# Steroid degradation - Sphingopyxis sp. BSN-002
KEGG pathway spbs00984
Organism: Sphingopyxis sp. BSN-002 (Prokaryotes > Bacteria > Alphaproteobacteria > Sphingopyxis)
The steps and any description are KEGG's general ones. This genome's genes are matched to them by orthology.
Class: Metabolism > Xenobiotics biodegradation and metabolism

## Reactions
* 3-[(3aS,4S,5R,7aS)-5-Hydroxy-7a-methyl-1-oxooctahydro-1H-inden-4-yl]-3-oxopropanoyl-CoA => Acetyl-CoA + (3aS,4S,5R,7aS)-5-Hydroxy-7a-methyl-1-oxooctahydro-1H-indene-4-carboxyl-CoA. 3-[(3aS,4S,5R,7aS)-5-Hydroxy-7a-methyl-1-oxooctahydro-1H-inden-4-yl]-3-oxopropanoyl-CoA + CoA <=> (3aS,4S,5R,7aS)-5-Hydroxy-7a-methyl-1-oxooctahydro-1H-indene-4-carboxyl-CoA + Acetyl-CoA (R13479, EC 2.3.1.16). Catalysed by acetyl-CoA acyltransferase: L7H23_07685, L7H23_08245.
* 9-Carboxy-6-methyl-3,7-dioxononanoyl-CoA => Acetyl-CoA + 7-Carboxy-4-methyl-5-oxoheptanoyl-CoA. 9-Carboxy-6-methyl-3,7-dioxononanoyl-CoA + CoA <=> 7-Carboxy-4-methyl-5-oxoheptanoyl-CoA + Acetyl-CoA (R13483, EC 2.3.1.16). Catalysed by acetyl-CoA acyltransferase: L7H23_07685, L7H23_08245.
* (2E)-7-Carboxy-4-methyl-5-oxohept-2-enoyl-CoA => 7-Carboxy-3-hydroxy-4-methyl-5-oxoheptanoyl-CoA. (2E)-7-Carboxy-4-methyl-5-oxohept-2-enoyl-CoA + H2O <=> 7-Carboxy-3-hydroxy-4-methyl-5-oxoheptanoyl-CoA (R13485, EC 4.2.1.-). Catalysed by enoyl-CoA hydratase: L7H23_16185.
* (25R)-3-Oxocholest-4-en-26-oyl-CoA <=> (25S)-3-Oxocholest-4-en-26-oyl-CoA (R13462, EC 5.1.99.4). Catalysed by alpha-methylacyl-CoA racemase: L7H23_02270.
* Testosterone => Androstenedione. Testosterone + NAD+ <=> Androstenedione + NADH + H+ (R01836, EC 1.1.1.51). Catalysed by 3(or 17)beta-hydroxysteroid dehydrogenase: L7H23_03415.
* Testosterone => Androstenedione. Testosterone + NADP+ <=> Androstenedione + NADPH + H+ (R01838, EC 1.1.1.51). Catalysed by 3(or 17)beta-hydroxysteroid dehydrogenase: L7H23_03415.
* Epiandrosterone => 5alpha-Androstane-3,17-dione. Epiandrosterone + NAD+ <=> 5alpha-Androstane-3,17-dione + NADH + H+ (R09956, EC 1.1.1.51). Catalysed by 3(or 17)beta-hydroxysteroid dehydrogenase: L7H23_03415.
* Dehydroepiandrosterone => 5-Androstene-3,17-dione. Dehydroepiandrosterone + NAD+ <=> 5-Androstene-3,17-dione + NADH + H+ (R09957, EC 1.1.1.51). Catalysed by 3(or 17)beta-hydroxysteroid dehydrogenase: L7H23_03415.
* 3,24-Dioxocholest-4-en-26-oyl-CoA => Propanoyl-CoA + 3-Oxochol-4-en-24-oyl-CoA. 3,24-Dioxocholest-4-en-26-oyl-CoA + CoA <=> 3-Oxochol-4-en-24-oyl-CoA + Propanoyl-CoA (R13467, EC 2.3.1.16). Catalysed by acetyl-CoA acyltransferase: L7H23_07685, L7H23_08245.
* 3,22-Dioxochol-4-en-24-oyl-CoA => Acetyl-CoA + 3-Oxopregnene-20-carboxyl-CoA. 3,22-Dioxochol-4-en-24-oyl-CoA + CoA <=> 3-Oxopregnene-20-carboxyl-CoA + Acetyl-CoA (R13471, EC 2.3.1.16). Catalysed by acetyl-CoA acyltransferase: L7H23_07685, L7H23_08245.
